# Cardiolipin Biosynthesis CL(11:0/16:0/i-18:0/i-22:0) (PW186537)

Organism: Homo sapiens
Category: Metabolic

## Reactions among these elements
1. Dihydroxyacetone phosphate + NADH => Glycerol 3-phosphate + NAD; catalyst: Glycerol-3-phosphate dehydrogenase [NAD(+)], cytoplasmic (GPD1)

## Proteins
Glycerol-3-phosphate dehydrogenase [NAD(+)], cytoplasmic (GPD1, P21695); 1-Acyl-sn-glycerol-3-phosphate acyltransferase epsilon (AGPAT5, Q9NUQ2); Phosphatidate cytidylyltransferase 2 (CDS2, O95674); CDP-diacylglycerol--glycerol-3-phosphate 3-phosphatidyltransferase, mitochondrial (PGS1, Q32NB8); Phosphatidylglycerophosphatase and protein-tyrosine phosphatase 1 (PTPMT1, Q8WUK0); Cardiolipin synthase (CRLS1, Q9UJA2); Glycerol-3-phosphate acyltransferase

## Genes in the diagram
GPAM

## Metabolites
CDP-DG(i-18:0/i-22:0); Coenzyme A; Cytidine monophosphate; Cytidine triphosphate; Dihydroxyacetone phosphate; Glycerol 3-phosphate; Hydrogen Ion; NAD; NADH; PG(16:0/16:0); Phosphate; Pyrophosphate; Undecanoyl-CoA; Water

## Summary
Cardiolipin (CL) is an important component of the inner mitochondrial membrane where it constitutes about 20% of the total lipid composition. It is essential for the optimal function of numerous enzymes that are involved in mitochondrial energy metabolism (Wikipedia). Cardiolipin biosynthesis occurs mainly in the mitochondria, but there also exists an alternative synthesis route for CDP-diacylglycerol that takes place in the endoplasmic reticulum. This second route may supplement this pathway. All membrane-localized enzymes are coloured dark green in the image. First, dihydroxyacetone phosphate (or glycerone phosphate) from glycolysis is used by the cytosolic enzyme glycerol-3-phosphate dehydrogenase [NAD(+)] to synthesize sn-glycerol 3-phosphate. Second, the mitochondrial outer membrane enzyme glycerol-3-phosphate acyltransferase esterifies an acyl-group to the sn-1 position of sn-glycerol 3-phosphate to form 1-acyl-sn-glycerol 3-phosphate (lysophosphatidic acid or LPA). Third, the enzyme 1-acyl-sn-glycerol-3-phosphate acyltransferase converts LPA into phosphatidic acid (PA or 1,2-diacyl-sn-glycerol 3-phosphate) by esterifying an acyl-group to the sn-2 position of the glycerol backbone. PA is then transferred to the inner mitochondrial membrane to continue cardiolipin synthesis. Fourth, magnesium-dependent phosphatidate cytidylyltransferase catalyzes the conversion of PA into CDP-diacylglycerol. Fifth, CDP-diacylglycerol--glycerol-3-phosphate 3-phosphatidyltransferase synthesizes phosphatidylglycerophosphate (PGP). Sixth, phosphatidylglycerophosphatase and protein-tyrosine phosphatase dephosphorylates PGP to form phosphatidylglycerol (PG). Last, cardiolipin synthase catalyzes the synthesis of cardiolipin by transferring a phosphatidyl group from a second CDP-diacylglycerol to PG. It requires a divalent metal cation cofactor.

## References
PMID 16678169, PMID 21173190, PMID 22409430, PMID 16460752